pentose phosphate pathway (oxidative branch) I in an organism or community that the file does not name
Subsystem of HS (PaulineGHG/aucomana), a genome-scale metabolic model of an organism or community that the file does not name. It holds 3 reactions and 4 genes.

1. glucose-6-phosphate 1-dehydrogenase
   D-glucopyranose 6-phosphate + NADP+ -> 6-phospho D-glucono-1,5-lactone + NADPH + H+  (cytosol)
   Genes: EcHS_A1944

2. 6-phosphogluconolactonase
   6-phospho D-glucono-1,5-lactone + H2O -> H+ + D-gluconate 6-phosphate  (cytosol)
   Genes: (EcHS_A0821) or (EcHS_A3932)

3. 6-phosphogluconate dehydrogenase, decarboxylating
   D-gluconate 6-phosphate + NADP+ -> CO2 + D-ribulose 5-phosphate + NADPH  (cytosol)
   Genes: EcHS_A2183

Genes: EcHS_A0821, EcHS_A3932, EcHS_A1944, EcHS_A2183